Alanine and Aspartate Metabolism in an organism or community that the file does not name
Subsystem of SRR9205911.asm1 (Gibbons-Lab/2021_microbiome_course_data), a genome-scale metabolic model of an organism or community that the file does not name. It holds 9 reactions and 10 genes.
The model file names no subsystems; reactions are grouped by the subsystem or pathway that their identifiers have in BiGG, VMH, KEGG or MetaCyc, so a group may be only a fragment of its pathway.

reaction | equation | compartment | EC | gene rule | PMID
ALAR: Alanine racemase | L-Alanine <-> D-Alanine | cytosol | 5.1.1.1 | k141_55_167 or k141_68_40 | -
ALATA_L: L-alanine transaminase | 2-Oxoglutarate + L-Alanine <-> L-Glutamate + Pyruvate | cytosol | 2.6.1.2 | k141_1_124 | -
ASPTA: Aspartate transaminase | 2-Oxoglutarate + L-Aspartate <-> L-Glutamate + Oxaloacetate | cytosol | 2.6.1.1 | k141_1_124 or k141_49_24 or k141_49_40 | -
ASNNpp: L-asparaginase | L-Asparagine + H2O -> L-Aspartate + Ammonium | periplasm | 3.5.1.1, 3.5.1.38, 3.5.5.4 | k141_44_124 | -
ASNN: L-asparaginase | L-Asparagine + H2O -> L-Aspartate + Ammonium | cytosol | 3.5.1.1, 3.5.1.38, 3.5.5.4 | k141_0_49 or k141_44_124 | -
ASNS1: Asparagine synthase (glutamine-hydrolysing) | L-Aspartate + ATP + L-Glutamine + H2O -> AMP + L-Asparagine + L-Glutamate + H+ + Diphosphate | cytosol | 6.3.5.4 | k141_0_49 or k141_73_27 | -
ASNS2: Asparagine synthetase | L-Aspartate + ATP + Ammonium -> AMP + L-Asparagine + H+ + Diphosphate | cytosol | 6.3.1.1, 6.3.5.4 | k141_73_27 | -
ASPO1: L-aspartate oxidase | L-Aspartate + H2O + O2 -> Hydrogen peroxide + Ammonium + Oxaloacetate | cytosol | 1.4.3.16, 1.4.3.2 | k141_57_375 | -
ASPT: L-aspartase | L-Aspartate -> Fumarate + Ammonium | cytosol | 4.3.1.1 | k141_55_175 | -